Cardiolipin Biosynthesis CL(18:0/18:0/20:1(11Z)/20:4(8Z,11Z,14Z,17Z)) (SMP0099096, PW100119)

Organism: Drosophila melanogaster
Category: Metabolite Pathway / Metabolic

Description
Cardiolipin (CL) is an important component of the inner mitochondrial membrane where it constitutes about 20% of the total lipid composition. It is essential for the optimal function of numerous enzymes that are involved in mitochondrial energy metabolism (Wikipedia). Cardiolipin biosynthesis occurs mainly in the mitochondria, but there also exists an alternative synthesis route for CDP-diacylglycerol that takes place in the endoplasmic reticulum. This second route may supplement this pathway. All membrane-localized enzymes are coloured dark green in the image. First, dihydroxyacetone phosphate (or glycerone phosphate) from glycolysis is used by the cytosolic enzyme glycerol-3-phosphate dehydrogenase [NAD(+)] to synthesize sn-glycerol 3-phosphate. Second, the mitochondrial outer membrane enzyme glycerol-3-phosphate acyltransferase esterifies an acyl-group to the sn-1 position of sn-glycerol 3-phosphate to form 1-acyl-sn-glycerol 3-phosphate (lysophosphatidic acid or LPA). Third, the enzyme 1-acyl-sn-glycerol-3-phosphate acyltransferase converts LPA into phosphatidic acid (PA or 1,2-diacyl-sn-glycerol 3-phosphate) by esterifying an acyl-group to the sn-2 position of the glycerol backbone. PA is then transferred to the inner mitochondrial membrane to continue cardiolipin synthesis. Fourth, magnesium-dependent phosphatidate cytidylyltransferase catalyzes the conversion of PA into CDP-diacylglycerol. Fifth, CDP-diacylglycerol--glycerol-3-phosphate 3-phosphatidyltransferase synthesizes phosphatidylglycerophosphate (PGP). Sixth, phosphatidylglycerophosphatase and protein-tyrosine phosphatase dephosphorylates PGP to form phosphatidylglycerol (PG). Last, cardiolipin synthase catalyzes the synthesis of cardiolipin by transferring a phosphatidyl group from a second CDP-diacylglycerol to PG. It requires a divalent metal cation cofactor.

Proteins
Phosphatidate cytidylyltransferase (CdsA-RA, B6IDT4); BcDNA.GH07066 (mino, Q9Y137); 1-acyl-sn-glycerol-3-phosphate acyltransferase (Agpat1, Q9VYJ4); Glycerol-3-phosphate dehydrogenase [NAD(+)], cytoplasmic (Gpdh, Q9VML0); CDP-diacylglycerol--glycerol-3-phosphate 3-phosphatidyltransferase (PL D, Q9VE36); Phosphatidylglycerophosphatase and protein-tyrosine phosphatase 1 (PTPMT1, Q9VCI6); Probable cardiolipin synthase (CMP-forming) (CLS, Q9VBN4)

Metabolites
CDP-DG(18:0/18:0); CDP-DG(20:1(11Z)/20:4(8Z,11Z,14Z,17Z)); CL(18:0/18:0/20:1(11Z)/20:4(8Z,11Z,14Z,17Z)); Coenzyme A; Cytidine monophosphate; Cytidine triphosphate; Dihydroxyacetone phosphate; Glycerol 3-phosphate; Hydrogen Ion; LPA(18:0/0:0); NAD; NADH; PA(18:0/18:0); PG(18:0/18:0); PGP(18:0/18:0); Phosphate; Pyrophosphate; Stearoyl-CoA; Water

Steps
1. NADH + Dihydroxyacetone phosphate + Hydrogen Ion => NAD + Glycerol 3-phosphate; enzyme: Glycerol-3-phosphate dehydrogenase [NAD(+)], cytoplasmic (Gpdh)
2. Stearoyl-CoA + Glycerol 3-phosphate => Coenzyme A + LPA(18:0/0:0); enzyme: BcDNA.GH07066 (mino)
3. Stearoyl-CoA + LPA(18:0/0:0) => Coenzyme A + PA(18:0/18:0); enzyme: 1-acyl-sn-glycerol-3-phosphate acyltransferase (Agpat1)
4. Transport: PA(18:0/18:0) [Mitochondrial Outer Membrane] => PA(18:0/18:0) [Mitochondrial Inner Membrane]
5. Cytidine triphosphate + PA(18:0/18:0) => Pyrophosphate + CDP-DG(18:0/18:0); enzyme: Phosphatidate cytidylyltransferase (CdsA-RA); EC 2.7.7.41
6. CDP-DG(18:0/18:0) + Glycerol 3-phosphate => Cytidine monophosphate + PGP(18:0/18:0); enzyme: CDP-diacylglycerol--glycerol-3-phosphate 3-phosphatidyltransferase (PL D); EC 2.7.8.5
7. Water + PGP(18:0/18:0) => PG(18:0/18:0) + Phosphate; enzyme: Phosphatidylglycerophosphatase and protein-tyrosine phosphatase 1 (PTPMT1)
8. CDP-DG(20:1(11Z)/20:4(8Z,11Z,14Z,17Z)) + PG(18:0/18:0) => Cytidine monophosphate + CL(18:0/18:0/20:1(11Z)/20:4(8Z,11Z,14Z,17Z)); enzyme: Probable cardiolipin synthase (CMP-forming) (CLS)

Linked pathways
Glycolysis via Dihydroxyacetone phosphate

References
PMID 21676256, PMID 22409430, PMID 21985965, PMID 10731132, PMID 12537568, PMID 12537572